AGORA2 Escherichia coli DEC13D: Nucleotide interconversion
Organism: Escherichia coli DEC13D
86 reactions and 72 genes.

1. 2,3-Cyclic UMP 3-nucleotidohydrolase (23PDE2), EC 3.1.4.16
   2,3-cyclic UMP(1-) + H2O => 3-UMP(2-) + H+  (cytosol)
   Genes: BE23_RS01055
   MetaNetX MNXR34

2. 2,3-Cyclic CMP 3-nucleotidohydrolase (23PDE4), EC 3.1.4.16
   2,3-Cyclic CMP + H2O => 3-cmp + H+  (cytosol)
   Genes: BE23_RS01055
   MetaNetX MNXR35

3. 2,3-Cyclic AMP 3-nucleotidohydrolase (23PDE7), EC 3.1.4.16
   2,3-Cyclic AMP + H2O => 3-AMP(2-) + H+  (cytosol)
   Genes: BE23_RS01055
   MetaNetX MNXR36

4. 2,3-Cyclic GMP 3-nucleotidohydrolase (23PDE9), EC 3.1.4.16
   2,3-Cyclic GMP + H2O => 3-GMP + H+  (cytosol)
   Genes: BE23_RS01055
   MetaNetX MNXR37

5. Adenylate Kinase (ADK1), EC 2.7.4.3
   AMP + ATP <=> 2 ADP  (cytosol)
   Genes: 868199.3.541_17.peg
   Rhea 12976; KEGG R00127; MetaNetX MNXR95450

6. adenylate kinase (Inorganic triphosphate) (ADK2), EC 2.7.4.3
   AMP + triphosphate(5-) <=> ADP + Diphosphate  (cytosol)
   Genes: BE23_RS20660 or WP_001345715.1
   MetaNetX MNXR480

7. Adentylate Kinase (GTP) (ADK3), EC 2.7.4.10, 2.7.4.4
   AMP + GTP <=> ADP + GDP  (cytosol)
   Genes: 868199.3.541_17.peg
   MetaNetX MNXR95452

8. Adenylate Cyclase (ADNCYC), EC 4.6.1.1
   ATP => 3,5-cyclic AMP(1-) + Diphosphate  (cytosol)
   Genes: (BE23_RS03625 or BE23_RS07250 or WP_000281681.1) or (WP_000281681.1 or BE23_RS03625 or BE23_RS07250)
   Rhea 15392; KEGG R00089; MetaNetX MNXR95444

9. 3, 5-Cyclic-Nucleotide Phosphodiesterase (PDE1), EC 3.1.4.17, 3.1.4.53
   3,5-cyclic AMP(1-) + H2O => AMP + H+  (cytosol)
   Genes: BE23_RS07350
   Rhea 25280; KEGG R00191; MetaNetX MNXR95886

10. ADPribose Diphosphatase (ADPRDP), EC 3.6.1.13
   ADPribose + H2O => AMP + 2 H+ + alpha-D-Ribose 5-phosphate  (cytosol)
   Genes: WP_000917117.1 or BE23_RS07340
   MetaNetX MNXR95480

11. AMP nucleosidase (AMPN), EC 3.2.2.4
   AMP + H2O => Adenine + alpha-D-Ribose 5-phosphate  (cytosol)
   Genes: BE23_RS12820 or WP_001060257.1
   MetaNetX MNXR68363

12. adenine deaminase (ADD), EC 3.5.4.2
   Adenine + H2O + H+ => Hypoxanthine + Ammonium  (cytosol)
   Genes: WP_001065695.1 or BE23_RS04340
   Rhea 23691; KEGG R01244; MetaNetX MNXR95443

13. hypoxanthine dehydrogenase (HXAND), EC 1.17.1.4
   H2O + Hypoxanthine + NAD+ => H+ + NADH + Xanthine  (cytosol)
   Genes: BE23_RS21575 or BE23_RS08320 or BE23_RS08315 or BE23_RS08310
   Rhea 24673; KEGG R01768; MetaNetX MNXR100747

14. Purine-Nucleoside Phosphorylase (Xanthosine) (PUNP7), EC 2.4.2.-, 2.4.2.1
   phosphate + xanthosine <=> alpha-D-Ribose 1-phosphate + Xanthine  (cytosol)
   Genes: BE23_RS23005 or WP_000224877.1
   Rhea 27641; KEGG R02297; MetaNetX MNXR103349

15. Purine-Nucleoside Phosphorylase (Adenosine) (PUNP1), EC 2.4.2.1
   Adenosine + phosphate <=> Adenine + alpha-D-Ribose 1-phosphate  (cytosol)
   Genes: BE23_RS23005 or WP_000224877.1
   Rhea 27645; KEGG R01561; MetaNetX MNXR103343

16. Ap4A hydrolase (AP4AH), EC 3.6.1.41
   P(1),P(4)-bis(5-adenosyl) tetraphosphate(4-) + H2O => 2 ADP + 2 H+  (cytosol)
   Genes: BE23_RS22680
   MetaNetX MNXR734

17. 3, 5-Bisphosphate Nucleotidase (BPNT), EC 3.1.3.7, 3.1.3.97
   H2O + adenosine 3,5-bismonophosphate(4-) => AMP + phosphate  (cytosol)
   Genes: BE23_RS01050 or WP_001241872.1
   Rhea 10043; KEGG R00188; MetaNetX MNXR96321

18. 3,5-Cyclic-nucleotide 5-nucleotidohydrolase (CNNH)
   3,5-Cyclic nucleotide + H2O <=> Nucleoside 5-phosphate  (cytosol)
   Genes: BE23_RS07350

19. ATPcytidine 5-Phosphotransferase (CYTDK1), EC 2.7.1.213, 2.7.1.48
   ATP + Cytidine => ADP + CMP + H+  (cytosol)
   Genes: BE23_RS12245 or WP_001295424.1 or (WP_000808376.1 or BE23_RS08635)
   Rhea 24677; KEGG R00513; MetaNetX MNXR97041

20. cytidine kinase (GTP) (CYTDK2), EC 2.7.1.213, 2.7.1.48
   Cytidine + GTP => CMP + GDP + H+  (cytosol)
   Genes: BE23_RS12245 or WP_001295424.1 or (BE23_RS08635 or WP_000808376.1)
   Rhea 28165; KEGG R00517; MetaNetX MNXR97042

21. Cytidylate Kinase (CMP) (CYTK1), EC 2.7.4.14, 2.7.4.25
   ATP + CMP <=> ADP + CDP  (cytosol)
   Genes: BE23_RS18135 or WP_000125016.1
   Rhea 11603; KEGG R00512; MetaNetX MNXR97047

22. adenylate kinase (CTP) (ADK5)
   AMP + CTP <=> ADP + CDP  (cytosol)
   Genes: 868199.3.541_17.peg

23. Nucleoside-Diphosphate Kinase (ATP:CDP) (NDPK3), EC 2.7.4.6
   ATP + CDP <=> ADP + CTP  (cytosol)
   Genes: BE23_RS09895 or WP_000963837.1
   Rhea 25240; KEGG R00570; MetaNetX MNXR101936

24. dCTP deaminase (DCTPD2), EC 3.5.4.13
   CTP + H2O + H+ => Ammonium + UTP  (cytosol)
   Genes: BE23_RS12250 or WP_001234767.1
   MetaNetX MNXR82167

25. CTP Synthase (NH3) (CTPS1), EC 6.3.4.2
   ATP + Ammonium + UTP => ADP + CTP + 2 H+ + phosphate  (cytosol)
   Genes: BE23_RS08750 or (WP_000207685.1 or BE23_RS06635)
   Rhea 16600; KEGG R00571; MetaNetX MNXR96944

26. ribonucleoside-triphosphate reductase (CTP) (RNTR3), EC 1.17.4.2
   CTP + Reduced thioredoxin => dCTP + H2O + Oxidized thioredoxin  (cytosol)
   Genes: BE23_RS00940
   KEGG R02022; MetaNetX MNXR104076

27. adenylate kinase (dCTP) (ADK8)
   AMP + dCTP <=> ADP + dCDP  (cytosol)
   Genes: 868199.3.541_17.peg

28. Cytidylate Kinase (dCMP) (CYTK2), EC 2.7.4.13, 2.7.4.14, 2.7.4.25
   ATP + dCMP <=> ADP + dCDP  (cytosol)
   Genes: BE23_RS18135 or WP_000125016.1
   Rhea 25097; KEGG R01665; MetaNetX MNXR97053

29. Nucleoside-Diphosphate Kinase (ATP:dCDP) (NDPK7), EC 2.7.4.6
   ATP + dCDP <=> ADP + dCTP  (cytosol)
   Genes: BE23_RS09895 or WP_000963837.1
   Rhea 27681; KEGG R02326; MetaNetX MNXR101939

30. dCTP deaminase (DCTPD), EC 3.5.4.13
   dCTP + H2O + H+ => dUTP + Ammonium  (cytosol)
   Genes: BE23_RS12250 or WP_001234767.1
   Rhea 22683; KEGG R02325; MetaNetX MNXR97201

31. adenylate kinase (dUTP) (ADK11)
   AMP + dUTP <=> ADP + dUDP  (cytosol)
   Genes: 868199.3.541_17.peg

32. Nucleoside-Diphosphate Kinase (ATP:dUDP) (NDPK6), EC 2.7.4.6
   ATP + dUDP <=> ADP + dUTP  (cytosol)
   Genes: BE23_RS09895 or WP_000963837.1
   Rhea 28585; KEGG R02331; MetaNetX MNXR101938

33. ATP:dUMP Phosphotransferase (URIDK3), EC 3.2.1.18
   ATP + dUMP <=> ADP + dUDP  (cytosol)
   Genes: BE23_RS04440 or WP_001295237.1 or BE23_RS01925
   MetaNetX MNXR70065

34. UTPcytidine 5-phosphotransferase (CYTDK4), EC 2.7.1.48
   Cytidine + UTP => CMP + H+ + UDP  (cytosol)
   Genes: BE23_RS12245 or WP_001295424.1 or (BE23_RS08635 or WP_000808376.1)
   MetaNetX MNXR73672

35. Nucleoside-Diphosphate Kinase (ATP:UDP) (NDPK2), EC 2.7.4.6
   ATP + UDP <=> ADP + UTP  (cytosol)
   Genes: 868199.3.2848_16.peg
   Rhea 25101; KEGG R00156; MetaNetX MNXR101935

36. ribonucleoside-triphosphate reductase (UTP) (RNTR4), EC 1.17.4.2
   Reduced thioredoxin + UTP => dUTP + H2O + Oxidized thioredoxin  (cytosol)
   Genes: BE23_RS00940
   KEGG R02023; MetaNetX MNXR104079

37. Uridine triphosphate:AMP phosphotransferase (UTPATPT), EC 2.7.4.10
   AMP + UTP <=> ADP + UDP  (cytosol)
   Genes: 868199.3.541_17.peg
   MetaNetX MNXR73615

38. Ribonucleoside-Diphosphate Reductase (CDP) (RNDR3), EC 1.17.4.1
   CDP + Reduced thioredoxin => dCDP + H2O + Oxidized thioredoxin  (cytosol)
   Genes: BE23_RS11165 or (BE23_RS09260 and BE23_RS09255 and BE23_RS09265) or BE23_RS11170
   KEGG R02024; MetaNetX MNXR104064

39. Deoxyguanylate Kinase (dGMP:ATP) (DGK1), EC 2.7.4.12, 2.7.4.13, 2.7.4.8
   ATP + dGMP <=> ADP + dGDP  (cytosol)
   Genes: (WP_001295237.1 or BE23_RS04440 or BE23_RS01925) or (WP_001295237.1 or BE23_RS04440 or BE23_RS01925)
   Rhea 12700; KEGG R02090; MetaNetX MNXR97320

40. adenylate kinase (dGTP) (ADK9)
   AMP + dGTP <=> ADP + dGDP  (cytosol)
   Genes: 868199.3.541_17.peg

41. Nucleoside-Diphosphate Kinase (ATP:dGDP) (NDPK5), EC 2.7.4.6
   ATP + dGDP <=> ADP + dGTP  (cytosol)
   Genes: BE23_RS09895 or WP_000963837.1
   Rhea 27693; KEGG R01857; MetaNetX MNXR96118

42. Deoxyuridine Kinase (ATP:Deoxyuridine) (DURIK1), EC 2.7.1.145, 2.7.1.21
   ATP + Deoxyuridine => ADP + dUMP + H+  (cytosol)
   Genes: (BE23_RS16635 or WP_000068080.1) or WP_001240703.1
   Rhea 28209; KEGG R02099; MetaNetX MNXR97817

43. Thymidylate Synthase (TMDS), EC 2.1.1.45
   dUMP + 5,10-Methylenetetrahydrofolate => 7,8-Dihydrofolate + dTMP  (cytosol)
   Genes: 868199.3.3133_20.peg
   KEGG R02101; MetaNetX MNXR104889

44. DTMP Kinase (DTMPK), EC 2.7.4.12, 2.7.4.13, 2.7.4.9
   ATP + dTMP => ADP + dTDP  (cytosol)
   Genes: BE23_RS17230 or WP_001257000.1
   Rhea 13520; KEGG R02094; MetaNetX MNXR97804

45. adenylate kinase (dTTP) (ADK10)
   AMP + dTTP <=> ADP + dTDP  (cytosol)
   Genes: 868199.3.541_17.peg

46. Nucleoside-Diphosphate Kinase (ATP:dTDP) (NDPK4), EC 2.7.4.6
   ATP + dTDP <=> ADP + dTTP  (cytosol)
   Genes: BE23_RS09895 or WP_000963837.1
   Rhea 27685; KEGG R02093; MetaNetX MNXR101937

47. Deoxyuridine Phosphorylase (DURIPP), EC 2.4.2.1, 2.4.2.2, 2.4.2.3, 2.4.2.4
   Deoxyuridine + phosphate <=> 2-Deoxy-D-ribose 1-phosphate + uracil  (cytosol)
   Genes: BE23_RS23005 or WP_000224877.1
   Rhea 22827; KEGG R02484; MetaNetX MNXR97818

48. guanosine-5-triphosphate,3-diphosphate diphosphatase (GTPDPDP), EC 3.6.1.40
   Guanosine 3-diphosphate 5-triphosphate + H2O => H+ + phosphate + Guanosine 3,5-bis(diphosphate)  (cytosol)
   Genes: WP_001299253.1 or BE23_RS03765
   MetaNetX MNXR69191

49. guanosine-3,5-bis(diphosphate) 3-diphosphatase (PPGPPDP), EC 3.1.7.2
   H2O + Guanosine 3,5-bis(diphosphate) => GDP + Diphosphate  (cytosol)
   Genes: BE23_RS08730 or BE23_RS04430
   MetaNetX MNXR69771

50. Inosine hydrolase (INSH), EC 3.2.2.8
   H2O + Inosine => Hypoxanthine + D-ribose  (cytosol)
   Genes: BE23_RS11810 or BE23_RS22790
   MetaNetX MNXR69281

51. Nucleoside-Diphosphate Kinase (ATP:GDP) (NDPK1), EC 2.7.4.6
   ATP + GDP <=> ADP + GTP  (cytosol)
   Genes: BE23_RS09895 or WP_000963837.1
   Rhea 27689; KEGG R00330; MetaNetX MNXR96119

52. Nucleoside-Diphosphate Kinase (ATP:DIDP) (NDPK10), EC 2.7.4.6
   ATP + dIDP <=> ADP + dITP(4-)  (cytosol)
   Genes: WP_000963837.1
   Rhea 30942; KEGG R03530; MetaNetX MNXR101934

53. ATP:nucleoside-phosphate phosphotransferase (NPPH)
   ATP + Nucleoside phosphate <=> ADP + Nucleoside diphosphate  (cytosol)
   Genes: BE23_RS01925 or BE23_RS04440 or WP_001295237.1

54. 5-Nucleotidase (dAMP) (NTD6), EC 3.1.3.5, 3.1.3.89
   dAMP(2-) + H2O => 2-deoxyadenosine + phosphate  (cytosol)
   Genes: BE23_RS20630
   Rhea 29374; KEGG R02088; MetaNetX MNXR102036

55. Deoxyadenosine Deaminase (DADA), EC 3.5.4.4
   2-deoxyadenosine + H2O + H+ => Deoxyinosine + Ammonium  (cytosol)
   Genes: WP_000567490.1 or BE23_RS14880
   Rhea 28193; KEGG R02556; MetaNetX MNXR97076

56. 5-Nucleotidase (AMP) (NTD7), EC 3.1.3.5
   AMP + H2O => Adenosine + phosphate  (cytosol)
   Genes: BE23_RS20630
   Rhea 29378; KEGG R00183; MetaNetX MNXR102037

57. Adenosine Kinase (ADNK1), EC 2.7.1.20, 2.7.1.74
   Adenosine + ATP => ADP + AMP + H+  (cytosol)
   Genes: WP_001269531.1 or BE23_RS22430
   Rhea 20827; KEGG R00185; MetaNetX MNXR95456

58. 5-Nucleotidase (dGMP) (NTD8), EC 3.1.3.5, 3.1.3.89
   dGMP + H2O => Deoxyguanosine + phosphate  (cytosol)
   Genes: BE23_RS20630
   Rhea 29382; KEGG R01968; MetaNetX MNXR102038

59. 3, 5-Cyclic-Nucleotide Phosphodiesterase (PDE4), EC 3.1.4.17, 3.1.4.35
   3,5-cyclic GMP(1-) + H2O => GMP + H+  (cytosol)
   Genes: BE23_RS07350
   Rhea 16960; KEGG R01234; MetaNetX MNXR100078

60. Guanylate Kinase (GMP:ATP) (GK1), EC 2.7.4.8
   ATP + GMP <=> ADP + GDP  (cytosol)
   Genes: (WP_001295237.1 or BE23_RS04440 or BE23_RS01925) or (BE23_RS04440 or WP_001295237.1 or BE23_RS01925)
   Rhea 20783; KEGG R00332; MetaNetX MNXR100144

61. guanylate kinase (GMPdATP) (GK2), EC 2.7.4.8
   dATP + GMP <=> dADP + GDP  (cytosol)
   Genes: BE23_RS01925 or WP_001295237.1 or BE23_RS04440
   MetaNetX MNXR69139

62. adenylate kinase (dATP) (ADK7)
   AMP + dATP <=> ADP + dADP  (cytosol)
   Genes: 868199.3.541_17.peg

63. Nucleoside-Diphosphate Kinase (ATP:dADP) (NDPK8), EC 2.7.4.6
   ATP + dADP <=> ADP + dATP  (cytosol)
   Genes: BE23_RS09895 or WP_000963837.1
   Rhea 27677; KEGG R01137; MetaNetX MNXR101940

64. ATP:AMP Phosphotransferase Ec:2.7.4.11 (r0345)
   ATP + dAMP(2-) <=> ADP + dADP  (cytosol)
   Genes: WP_001345715.1 or BE23_RS20660
   MetaNetX MNXR68634

65. GMP Reductase (GMPR), EC 1.7.1.7
   GMP + 2 H+ + NADPH => IMP + NADP+ + Ammonium  (cytosol)
   Genes: 868199.3.172.peg
   Rhea 17188; KEGG R01134; MetaNetX MNXR100382

66. Adenylosuccinate Synthase (ADSS), EC 6.3.4.4
   L-aspartate + GTP + IMP => N6-(1,2-Dicarboxyethyl)-AMP + GDP + 2 H+ + phosphate  (cytosol)
   Genes: 868199.3.4674.peg
   Rhea 15756; KEGG R01135; MetaNetX MNXR95495

67. IMP Dehydrogenase (IMPD), EC 1.1.1.205
   H2O + IMP + NAD+ => H+ + NADH + Xanthosine 5-phosphate  (cytosol)
   Genes: 868199.3.2836_19.peg
   Rhea 11711; KEGG R01130; MetaNetX MNXR100830

68. GMP Synthase (GMPS2), EC 6.3.5.2
   ATP + L-glutamine + H2O + Xanthosine 5-phosphate => AMP + L-glutamate + GMP + 2 H+ + Diphosphate  (cytosol)
   Genes: 868199.3.2837_17.peg
   Rhea 11683; KEGG R01231; MetaNetX MNXR100384

69. 5-Nucleotidase (GMP) (NTD9), EC 3.1.3.5
   GMP + H2O => Guanosine + phosphate  (cytosol)
   Genes: BE23_RS20630
   Rhea 27717; KEGG R01227; MetaNetX MNXR100381

70. Guanosine ribohydrolase (GNNUC), EC 3.2.2.1
   Guanosine + H2O => Guanine + D-ribose  (cytosol)
   Genes: BE23_RS11810 or BE23_RS22790
   MetaNetX MNXR69180

71. guanosine kinase (GSNK), EC 2.7.1.73
   ATP + Guanosine => ADP + GMP + H+  (cytosol)
   Genes: BE23_RS20645
   MetaNetX MNXR2817

72. Guanosine Aminohydrolase (r1384), EC 3.5.4.15
   Guanosine + H2O + H+ <=> Ammonium + xanthosine  (cytosol)
   Genes: BE23_RS12460
   KEGG R02145; MetaNetX MNXR105466

73. Xanthosine hydrolase (XTSNH), EC 3.2.2.8
   H2O + xanthosine => D-ribose + Xanthine  (cytosol)
   Genes: BE23_RS11810 or BE23_RS22790
   MetaNetX MNXR70077

74. 5-Nucleotidase (XMP) (NTD10), EC 3.1.3.5
   H2O + Xanthosine 5-phosphate => phosphate + xanthosine  (cytosol)
   Genes: BE23_RS20630
   Rhea 28533; KEGG R02719; MetaNetX MNXR102029

75. Ribonucleoside-Diphosphate Reductase (ADP) (RNDR1), EC 1.17.4.1
   ADP + Reduced thioredoxin => dADP + H2O + Oxidized thioredoxin  (cytosol)
   Genes: BE23_RS11165 or (BE23_RS09255 and BE23_RS09265 and BE23_RS09260) or BE23_RS11170
   KEGG R02017; MetaNetX MNXR104060

76. Ribonucleoside-Diphosphate Reductase (GDP) (RNDR2), EC 1.17.4.1
   GDP + Reduced thioredoxin => dGDP + H2O + Oxidized thioredoxin  (cytosol)
   Genes: BE23_RS11165 or (BE23_RS09260 and BE23_RS09265 and BE23_RS09255) or BE23_RS11170
   KEGG R02019; MetaNetX MNXR104062

77. Ribonucleoside-Diphosphate Reductase (UDP) (RNDR4), EC 1.17.4.1
   Reduced thioredoxin + UDP => dUDP + H2O + Oxidized thioredoxin  (cytosol)
   Genes: BE23_RS11165 or (BE23_RS09260 and BE23_RS09255 and BE23_RS09265) or BE23_RS11170
   KEGG R02018; MetaNetX MNXR104066

78. ribonucleoside-triphosphate reductase (ATP) (RNTR1), EC 1.17.4.2
   ATP + Reduced thioredoxin => dATP + H2O + Oxidized thioredoxin  (cytosol)
   Genes: BE23_RS00940
   KEGG R02014; MetaNetX MNXR104070

79. ribonucleoside-triphosphate reductase (GTP) (RNTR2), EC 1.17.4.2
   GTP + Reduced thioredoxin => dGTP + H2O + Oxidized thioredoxin  (cytosol)
   Genes: BE23_RS00940
   KEGG R02020; MetaNetX MNXR104073

80. Sulfate Adenylyltransferase (SADT), EC 2.7.7.4
   ATP + H+ + sulfate => 5-adenylyl sulfate(2-) + Diphosphate  (cytosol)
   Genes: 868199.3.3060_9.peg or 868199.3.3061_10.peg
   KEGG R00529; MetaNetX MNXR104240

81. Adenylyl-Sulfate Kinase (ADSK), EC 2.7.1.25
   5-adenylyl sulfate(2-) + ATP => ADP + H+ + Phosphoadenosine phosphosulfate  (cytosol)
   Genes: 868199.3.3059.peg
   Rhea 24155; KEGG R00509; MetaNetX MNXR95159

82. 3, 5-Bisphosphate Nucleotidase (Paps) (BPNT2), EC 3.1.3.7
   H2O + Phosphoadenosine phosphosulfate => 5-adenylyl sulfate(2-) + phosphate  (cytosol)
   Genes: WP_001241872.1
   KEGG R00508; MetaNetX MNXR96322

83. Thymidine Kinase (ATP:Thymidine) (TMDK1), EC 2.7.1.145, 2.7.1.21
   ATP + Thymidine => ADP + dTMP + H+  (cytosol)
   Genes: (WP_000068080.1 or BE23_RS16635) or WP_001240703.1
   KEGG R01567; MetaNetX MNXR104885

84. UMP Kinase (UMPK), EC 2.7.4.14, 2.7.4.22, 2.7.4.4
   ATP + UMP <=> ADP + UDP  (cytosol)
   Genes: (BE23_RS20660 or WP_001345715.1) or (BE23_RS01925 or BE23_RS04440 or WP_001295237.1)
   KEGG R00158; MetaNetX MNXR105118

85. ITPcytidine 5-phosphotransferase (CYTDK3), EC 2.7.4.14
   Cytidine + ITP(3-) => CMP + H+ + IDP(3-)  (cytosol)
   Genes: (WP_000125016.1 or BE23_RS18135) or (BE23_RS08635 or WP_000808376.1)
   MetaNetX MNXR73711

86. Nucleoside-Diphosphate Kinase (ATP:IDP) (NDPK9), EC 2.7.4.6
   ATP + IDP(3-) <=> ADP + ITP(3-)  (cytosol)
   Genes: BE23_RS09895 or WP_000963837.1
   Rhea 30350; KEGG R00722; MetaNetX MNXR101941